One subsystem of AGORA2 Lactobacillus iners LactinV 09V1 c, a genome-scale metabolic model of Lactobacillus iners LactinV 09V1 c, version 2.01: 4 reactions and 7 genes.
Reactions are grouped by the subsystem they have in other AGORA2 strains.

1. Adenine Phosphoribosyltransferase, EC 2.4.2.7, 2.4.2.8
   Adenine + 5-Phospho-alpha-D-ribose 1-diphosphate => AMP + Diphosphate  (cytoplasm)
   Genes: WP_006731705.1 or HMPREF9213_RS02755 or HMPREF9213_RS04370

2. Guanine Phosphoribosyltransferase, EC 2.4.2.22, 2.4.2.7, 2.4.2.8
   Guanine + 5-Phospho-alpha-D-ribose 1-diphosphate => GMP + Diphosphate  (cytoplasm)
   Genes: HMPREF9213_RS04140

3. Hypoxanthine Phosphoribosyltransferase (Hypoxanthine), EC 2.4.2.8
   Hypoxanthine + 5-Phospho-alpha-D-ribose 1-diphosphate => IMP + Diphosphate  (cytoplasm)
   Genes: HMPREF9213_RS04140

4. uracil phosphoribosyltransferase, EC 2.4.2.9
   5-Phospho-alpha-D-ribose 1-diphosphate + uracil => Diphosphate + UMP  (cytoplasm)
   Genes: (G6Z82_RS05495 [WP_006729495.1] or HMPREF9213_RS05840 or upp [WP_006730115.1]) and unknown gene

Subsystem: Nucleotide salvage pathway